Steroid metabolism in Homo sapiens
Subsystem of ecModel (SysBioChalmers/EnzymeConstrained_humanModels), a genome-scale metabolic model of Homo sapiens. It holds 80 reactions and 38 genes.

1. HMR_1926
   cholesterol-STAR -> cholesterol + STAR  (mitochondria)

2. (arm) (arm_HMR_1927)
   cholesterol + H+ + NADPH + O2 -> pmet_HMR_1927  (mitochondria)
   Genes: COQ6 or CYP2E1 or CYP4V2

3. (No1) (HMR_1927No1)
   1.177e-05 prot_Q9Y2Z9 [extracellular] + pmet_HMR_1927 [mitochondria] -> 22beta-hydroxycholesterol [mitochondria] + H2O [mitochondria] + NADP+ [mitochondria]
   Genes: COQ6

4. (No2) (HMR_1927No2)
   1.177e-05 prot_P05181 [extracellular] + pmet_HMR_1927 [mitochondria] -> 22beta-hydroxycholesterol [mitochondria] + H2O [mitochondria] + NADP+ [mitochondria]
   Genes: CYP2E1

5. (No3) (HMR_1927No3)
   pmet_HMR_1927 [mitochondria] + 1.177e-05 prot_Q6ZWL3 [extracellular] -> 22beta-hydroxycholesterol [mitochondria] + H2O [mitochondria] + NADP+ [mitochondria]
   Genes: CYP4V2

6. (No1) (HMR_1644No1)
   3alpha,7alpha,12alpha-trihydroxy-5beta-cholest-24-enoyl-CoA [mitochondria] + H2O [mitochondria] + 3.858e-09 prot_Q08426 [extracellular] + 3.858e-09 prot_P09110 [extracellular] + 3.858e-09 prot_P51659 [extracellular] -> (24R,25R)3alpha,7alpha,12alpha,24-tetrahydroxy-5beta-cholestanoyl-CoA [mitochondria]
   Genes: ACAA1 and EHHADH and HSD17B4

7. (No1) (HMR_1651No1)
   (24R,25R)3alpha,7alpha,12alpha,24-tetrahydroxy-5beta-cholestanoyl-CoA [mitochondria] + NAD+ [mitochondria] + 1.5288e-07 prot_P40939 [extracellular] + 1.5288e-07 prot_Q16836 [extracellular] + 1.5288e-07 prot_Q99714 [extracellular] -> 3alpha,7alpha,12alpha-trihydroxy-5beta-24-oxocholestanoyl-CoA [mitochondria] + H+ [mitochondria] + NADH [mitochondria]
   Genes: HSD17B10 and HADHA and HADH

8. (reversible) (No1) (HMR_1651_REVNo1)
   3alpha,7alpha,12alpha-trihydroxy-5beta-24-oxocholestanoyl-CoA [mitochondria] + H+ [mitochondria] + NADH [mitochondria] + 5.4466e-07 prot_P40939 [extracellular] + 5.4466e-07 prot_Q16836 [extracellular] + 5.4466e-07 prot_Q99714 [extracellular] -> (24R,25R)3alpha,7alpha,12alpha,24-tetrahydroxy-5beta-cholestanoyl-CoA [mitochondria] + NAD+ [mitochondria]
   Genes: HSD17B10 and HADHA and HADH

9. (No1) (HMR_6795No1)
   2 3,5-diiodo-L-tyrosine [cytosol] + H2O2 [cytosol] + 8.0283e-06 prot_P07202 [extracellular] -> dehydroalanine [cytosol] + 2 H2O [cytosol] + thyroxine [cytosol]
   Genes: TPO

10. (No1) (HMR_6796No1)
   3,5-diiodo-L-tyrosine [cytosol] + 3-iodo-L-tyrosine [cytosol] + H2O2 [cytosol] + 8.0283e-06 prot_P07202 [extracellular] -> dehydroalanine [cytosol] + 2 H2O [cytosol] + triiodothyronine [cytosol]
   Genes: TPO

11. (No1) (HMR_7945No1)
   estrone 3-sulfate [endoplasmic reticulum] + H2O [endoplasmic reticulum] + 4.2867e-05 prot_P08842 [extracellular] -> estrone [endoplasmic reticulum] + H+ [endoplasmic reticulum] + sulfate [endoplasmic reticulum]
   Genes: STS

12. (arm) (arm_HMR_7968)
   estrone + H+ + NADH -> pmet_HMR_7968  (endoplasmic reticulum)
   Genes: HSD17B6 or HSD17B1 or HSD17B7 or HSD17B11 or HSD17B8

13. (No1) (HMR_7968No1)
   4.7893e-05 prot_O14756 [extracellular] + pmet_HMR_7968 [endoplasmic reticulum] -> estradiol-17beta [endoplasmic reticulum] + NAD+ [endoplasmic reticulum]
   Genes: HSD17B6

14. ESTRr
   estradiol-17beta + H+ + NADPH + O2 -> estriol + H2O + NADP+  (endoplasmic reticulum)

15. (No1) (HMR_7984No1)
   estriol [endoplasmic reticulum] + UDP-glucuronate [endoplasmic reticulum] + 1.9399e-07 prot_Q9BY64 [extracellular] -> 16-glucuronide-estriol [endoplasmic reticulum] + UDP [endoplasmic reticulum]
   Genes: UGT2B28

16. (No2) (HMR_7968No2)
   pmet_HMR_7968 [endoplasmic reticulum] + 4.7893e-05 prot_P14061 [extracellular] -> estradiol-17beta [endoplasmic reticulum] + NAD+ [endoplasmic reticulum]
   Genes: HSD17B1

17. (No3) (HMR_7968No3)
   pmet_HMR_7968 [endoplasmic reticulum] + 4.7893e-05 prot_P56937 [extracellular] -> estradiol-17beta [endoplasmic reticulum] + NAD+ [endoplasmic reticulum]
   Genes: HSD17B7

18. (No4) (HMR_7968No4)
   4.7893e-05 prot_Q8NBQ5 [extracellular] + pmet_HMR_7968 [endoplasmic reticulum] -> estradiol-17beta [endoplasmic reticulum] + NAD+ [endoplasmic reticulum]
   Genes: HSD17B11

19. (No5) (HMR_7968No5)
   5.4466e-07 prot_Q92506 [extracellular] + pmet_HMR_7968 [endoplasmic reticulum] -> estradiol-17beta [endoplasmic reticulum] + NAD+ [endoplasmic reticulum]
   Genes: HSD17B8

20. (arm) (arm_HMR_2041)
   estrone [endoplasmic reticulum] + H+ [cytosol] + NADPH [endoplasmic reticulum] -> pmet_HMR_2041 [endoplasmic reticulum]
   Genes: HSD17B6 or HSD17B1 or HSD17B7 or HSD17B11 or HSD17B8

21. (No1) (HMR_2041No1)
   4.7893e-05 prot_O14756 [extracellular] + pmet_HMR_2041 [endoplasmic reticulum] -> estradiol-17beta [endoplasmic reticulum] + NADP+ [endoplasmic reticulum]
   Genes: HSD17B6

22. (No2) (HMR_2041No2)
   4.7893e-05 prot_P14061 [extracellular] + pmet_HMR_2041 [endoplasmic reticulum] -> estradiol-17beta [endoplasmic reticulum] + NADP+ [endoplasmic reticulum]
   Genes: HSD17B1

23. (No3) (HMR_2041No3)
   4.7893e-05 prot_P56937 [extracellular] + pmet_HMR_2041 [endoplasmic reticulum] -> estradiol-17beta [endoplasmic reticulum] + NADP+ [endoplasmic reticulum]
   Genes: HSD17B7

24. (No4) (HMR_2041No4)
   4.7893e-05 prot_Q8NBQ5 [extracellular] + pmet_HMR_2041 [endoplasmic reticulum] -> estradiol-17beta [endoplasmic reticulum] + NADP+ [endoplasmic reticulum]
   Genes: HSD17B11

25. (No5) (HMR_2041No5)
   1.5518e-06 prot_Q92506 [extracellular] + pmet_HMR_2041 [endoplasmic reticulum] -> estradiol-17beta [endoplasmic reticulum] + NADP+ [endoplasmic reticulum]
   Genes: HSD17B8

26. Testicular 17-Beta-Hydroxysteroid Dehydrogenase (No1) (HSD17B7rNo1)
   estrone [endoplasmic reticulum] + H+ [endoplasmic reticulum] + NADPH [endoplasmic reticulum] + 4.7893e-05 prot_P56937 [extracellular] -> estradiol-17beta [endoplasmic reticulum] + NADP+ [endoplasmic reticulum]
   Genes: HSD17B7

27. (No1) (HMR_7948No1)
   H2O [endoplasmic reticulum] + pregnenolone sulfate [endoplasmic reticulum] + 4.2867e-05 prot_P08842 [extracellular] -> H+ [endoplasmic reticulum] + pregnenolone [endoplasmic reticulum] + sulfate [endoplasmic reticulum]
   Genes: STS

28. (No1) (HMR_7950No1)
   cholesterol-sulfate [endoplasmic reticulum] + H2O [endoplasmic reticulum] + 4.2867e-05 prot_P08842 [extracellular] -> cholesterol [endoplasmic reticulum] + H+ [endoplasmic reticulum] + sulfate [endoplasmic reticulum]
   Genes: STS

29. (No1) (HMR_7952No1)
   dehydroepiandrosterone sulfate [endoplasmic reticulum] + H2O [endoplasmic reticulum] + 4.2867e-05 prot_P08842 [extracellular] -> dehydroepiandrosterone [endoplasmic reticulum] + H+ [endoplasmic reticulum] + sulfate [endoplasmic reticulum]
   Genes: STS

30. (No1) (HMR_7954No1)
   dehydroepiandrosterone [endoplasmic reticulum] + NAD+ [endoplasmic reticulum] + 5.6805e-08 prot_P14060 [extracellular] -> 4-androstene-3,17-dione [endoplasmic reticulum] + H+ [endoplasmic reticulum] + NADH [endoplasmic reticulum]
   Genes: HSD3B1

31. (arm) (arm_HMR_7940)
   4-androstene-3,17-dione + NADPH + 2 O2 -> pmet_HMR_7940  (endoplasmic reticulum)
   Genes: CYP2D6 or CYP3A5 or CYP2E1 or CYP2J2 or CYP1B1 or CYP3A7-CYP3A51P

32. (No1) (HMR_7940No1)
   2.1786e-05 prot_P10635 [extracellular] + pmet_HMR_7940 [endoplasmic reticulum] -> estrone [endoplasmic reticulum] + formate [endoplasmic reticulum] + 2 H2O [endoplasmic reticulum] + NADP+ [endoplasmic reticulum]
   Genes: CYP2D6

33. (No2) (HMR_7940No2)
   2.1786e-05 prot_P20815 [extracellular] + pmet_HMR_7940 [endoplasmic reticulum] -> estrone [endoplasmic reticulum] + formate [endoplasmic reticulum] + 2 H2O [endoplasmic reticulum] + NADP+ [endoplasmic reticulum]
   Genes: CYP3A5

34. (No3) (HMR_7940No3)
   1.177e-05 prot_P05181 [extracellular] + pmet_HMR_7940 [endoplasmic reticulum] -> estrone [endoplasmic reticulum] + formate [endoplasmic reticulum] + 2 H2O [endoplasmic reticulum] + NADP+ [endoplasmic reticulum]
   Genes: CYP2E1

35. (No4) (HMR_7940No4)
   2.1786e-05 prot_P51589 [extracellular] + pmet_HMR_7940 [endoplasmic reticulum] -> estrone [endoplasmic reticulum] + formate [endoplasmic reticulum] + 2 H2O [endoplasmic reticulum] + NADP+ [endoplasmic reticulum]
   Genes: CYP2J2

36. (No5) (HMR_7940No5)
   2.1786e-05 prot_Q16678 [extracellular] + pmet_HMR_7940 [endoplasmic reticulum] -> estrone [endoplasmic reticulum] + formate [endoplasmic reticulum] + 2 H2O [endoplasmic reticulum] + NADP+ [endoplasmic reticulum]
   Genes: CYP1B1

37. (arm) (arm_HMR_7955)
   4-androstene-3,17-dione + H+ + NADH -> pmet_HMR_7955  (endoplasmic reticulum)
   Genes: HSD17B6 or HSD17B8

38. (No1) (HMR_7955No1)
   pmet_HMR_7955 [endoplasmic reticulum] + 0.0004067 prot_O14756 [extracellular] -> NAD+ [endoplasmic reticulum] + testosterone [endoplasmic reticulum]
   Genes: HSD17B6

39. (arm) (arm_HMR_7941)
   NADPH + 2 O2 + testosterone -> pmet_HMR_7941  (endoplasmic reticulum)
   Genes: CYP2D6 or CYP3A5 or CYP2E1 or CYP2J2 or CYP1B1 or CYP3A7-CYP3A51P

40. (No1) (HMR_7941No1)
   2.1786e-05 prot_P10635 [extracellular] + pmet_HMR_7941 [endoplasmic reticulum] -> estradiol-17beta [endoplasmic reticulum] + formate [endoplasmic reticulum] + 2 H2O [endoplasmic reticulum] + NADP+ [endoplasmic reticulum]
   Genes: CYP2D6

41. (No2) (HMR_7941No2)
   2.1786e-05 prot_P20815 [extracellular] + pmet_HMR_7941 [endoplasmic reticulum] -> estradiol-17beta [endoplasmic reticulum] + formate [endoplasmic reticulum] + 2 H2O [endoplasmic reticulum] + NADP+ [endoplasmic reticulum]
   Genes: CYP3A5

42. (No3) (HMR_7941No3)
   1.177e-05 prot_P05181 [extracellular] + pmet_HMR_7941 [endoplasmic reticulum] -> estradiol-17beta [endoplasmic reticulum] + formate [endoplasmic reticulum] + 2 H2O [endoplasmic reticulum] + NADP+ [endoplasmic reticulum]
   Genes: CYP2E1

43. (No4) (HMR_7941No4)
   2.1786e-05 prot_P51589 [extracellular] + pmet_HMR_7941 [endoplasmic reticulum] -> estradiol-17beta [endoplasmic reticulum] + formate [endoplasmic reticulum] + 2 H2O [endoplasmic reticulum] + NADP+ [endoplasmic reticulum]
   Genes: CYP2J2

44. (No5) (HMR_7941No5)
   2.1786e-05 prot_Q16678 [extracellular] + pmet_HMR_7941 [endoplasmic reticulum] -> estradiol-17beta [endoplasmic reticulum] + formate [endoplasmic reticulum] + 2 H2O [endoplasmic reticulum] + NADP+ [endoplasmic reticulum]
   Genes: CYP1B1

45. (arm) (arm_HMR_7957)
   H+ + NADPH + O2 + testosterone -> pmet_HMR_7957  (endoplasmic reticulum)
   Genes: CYP2D6 or CYP3A5 or CYP2E1 or CYP2J2 or CYP1B1 or CYP3A7-CYP3A51P

46. (No1) (HMR_7957No1)
   2.1786e-05 prot_P10635 [extracellular] + pmet_HMR_7957 [endoplasmic reticulum] -> 19-hydroxytestosterone [endoplasmic reticulum] + H2O [endoplasmic reticulum] + NADP+ [endoplasmic reticulum]
   Genes: CYP2D6

47. (No2) (HMR_7957No2)
   2.1786e-05 prot_P20815 [extracellular] + pmet_HMR_7957 [endoplasmic reticulum] -> 19-hydroxytestosterone [endoplasmic reticulum] + H2O [endoplasmic reticulum] + NADP+ [endoplasmic reticulum]
   Genes: CYP3A5

48. (No3) (HMR_7957No3)
   1.177e-05 prot_P05181 [extracellular] + pmet_HMR_7957 [endoplasmic reticulum] -> 19-hydroxytestosterone [endoplasmic reticulum] + H2O [endoplasmic reticulum] + NADP+ [endoplasmic reticulum]
   Genes: CYP2E1

49. (No4) (HMR_7957No4)
   2.1786e-05 prot_P51589 [extracellular] + pmet_HMR_7957 [endoplasmic reticulum] -> 19-hydroxytestosterone [endoplasmic reticulum] + H2O [endoplasmic reticulum] + NADP+ [endoplasmic reticulum]
   Genes: CYP2J2

50. (No5) (HMR_7957No5)
   2.1786e-05 prot_Q16678 [extracellular] + pmet_HMR_7957 [endoplasmic reticulum] -> 19-hydroxytestosterone [endoplasmic reticulum] + H2O [endoplasmic reticulum] + NADP+ [endoplasmic reticulum]
   Genes: CYP1B1

51. (No1) (HMR_7959No1)
   testosterone [endoplasmic reticulum] + UDP-glucuronate [endoplasmic reticulum] + 1.9399e-07 prot_Q9BY64 [extracellular] -> testosterone glucuronide [endoplasmic reticulum] + UDP [endoplasmic reticulum]
   Genes: UGT2B28

52. (No2) (HMR_7955No2)
   0.0004067 prot_Q92506 [extracellular] + pmet_HMR_7955 [endoplasmic reticulum] -> NAD+ [endoplasmic reticulum] + testosterone [endoplasmic reticulum]
   Genes: HSD17B8

53. (No1) (HMR_7965No1)
   androsterone [endoplasmic reticulum] + UDP-glucuronate [endoplasmic reticulum] + 1.9399e-07 prot_Q9BY64 [extracellular] -> androsterone-glucuronide [endoplasmic reticulum] + UDP [endoplasmic reticulum]
   Genes: UGT2B28

54. (No1) (HMR_7970No1)
   androsterone [endoplasmic reticulum] + H+ [endoplasmic reticulum] + NADPH [endoplasmic reticulum] + 1.5 O2 [endoplasmic reticulum] + 0.0001634 prot_P56937 [extracellular] -> 16alpha-hydroxydehydroepiandrosterone [endoplasmic reticulum] + 2 H2O [endoplasmic reticulum] + NADP+ [endoplasmic reticulum]
   Genes: HSD17B7

55. (No1) (HMR_7980No1)
   etiocholanolone [endoplasmic reticulum] + UDP-glucuronate [endoplasmic reticulum] + 1.9399e-07 prot_P22309 [extracellular] -> etiocholan-3alpha-ol-17-one 3-glucuronide [endoplasmic reticulum] + UDP [endoplasmic reticulum]
   Genes: UGT1A1

56. (No1) (HMR_7987No1)
   5-alpha-dihydrotestosterone [endoplasmic reticulum] + UDP-glucuronate [endoplasmic reticulum] + 1.9399e-07 prot_Q9BY64 [extracellular] -> 5alpha-dihydrotestosterone-glucuronide [endoplasmic reticulum] + UDP [endoplasmic reticulum]
   Genes: UGT2B28

57. Estrogen Sulfotransferase (No1) (ESTSULTNo1)
   estrone [cytosol] + PAPS [cytosol] + 0.0022401 prot_P0DMM9 [extracellular] -> estrone 3-sulfate [cytosol] + H+ [cytosol] + PAP [cytosol]
   Genes: SULT1A3

58. Hydroxylation of Androst-4-Ene-3, 17-Dione (No1) (AND19ONEcNo1)
   4-androstene-3,17-dione [cytosol] + H+ [cytosol] + NADPH [cytosol] + O2 [cytosol] + 2.1786e-05 prot_P10635 [extracellular] -> H2O [cytosol] + NADP+ [cytosol] + 19-Hydroxyandrost-4-Ene-3,17-Dione [cytosol]
   Genes: CYP2D6

59. HMR_1924
   cholesterol + STAR -> cholesterol-STAR  (cytosol)
   Genes: STARD7 or STARD13 or STARD9 or STARD4 or STARD5 or STARD10

60. (No1) (HMR_1920No1)
   cholesterol-sulfate [cytosol] + H2O [cytosol] + 4.2867e-05 prot_P08842 [extracellular] -> cholesterol [cytosol] + H+ [cytosol] + sulfate [cytosol]
   Genes: STS

61. Steroid Sulfotransferase (No1) (CHSTEROLSULTNo1)
   cholesterol [cytosol] + PAPS [cytosol] + 0.0022401 prot_P0DMM9 [extracellular] -> cholesterol-sulfate [cytosol] + H+ [cytosol] + PAP [cytosol]
   Genes: SULT1A3

62. (arm) (arm_HMR_2002)
   5alpha-pregnane-3,20-dione + NADP+ -> pmet_HMR_2002  (cytosol)
   Genes: SRD5A3 or SRD5A1 or SRD5A2

63. (No1) (HMR_2002No1)
   pmet_HMR_2002 [cytosol] + 5.6632e-07 prot_Q9H8P0 [extracellular] -> H+ [cytosol] + NADPH [cytosol] + progesterone [cytosol]
   Genes: SRD5A3

64. (No1) (HMR_7976No1)
   H+ [cytosol] + NADPH [cytosol] + progesterone [cytosol] + 0.00016835 prot_Q04828 [extracellular] -> 20alpha-hydroxy-4-pregnen-3-one [cytosol] + NADP+ [cytosol]
   Genes: AKR1C1

65. (reversible) (arm) (arm_HMR_2002_REV)
   H+ + NADPH + progesterone -> pmet_HMR_2002_REV  (cytosol)
   Genes: SRD5A3 or SRD5A1 or SRD5A2

66. (reversible) (No1) (HMR_2002_REVNo1)
   5.6632e-07 prot_Q9H8P0 [extracellular] + pmet_HMR_2002_REV [cytosol] -> 5alpha-pregnane-3,20-dione [cytosol] + NADP+ [cytosol]
   Genes: SRD5A3

67. (reversible) (arm) (arm_HMR_2003_REV)
   5alpha-pregnane-3,20-dione + H+ + NADPH -> pmet_HMR_2003_REV  (cytosol)
   Genes: AKR1C2 or AKR1C1 or AKR1C3

68. (reversible) (No1) (HMR_2003_REVNo1)
   0.0036075 prot_P52895 [extracellular] + pmet_HMR_2003_REV [cytosol] -> 3alpha-hydroxy-5alpha-pregnan-20-one [cytosol] + NADP+ [cytosol]
   Genes: AKR1C2

69. (arm) (arm_HMR_2003)
   3alpha-hydroxy-5alpha-pregnan-20-one + NADP+ -> pmet_HMR_2003  (cytosol)
   Genes: AKR1C2 or AKR1C1 or AKR1C3

70. (No1) (HMR_2003No1)
   pmet_HMR_2003 [cytosol] + 1.1067e-06 prot_P52895 [extracellular] -> 5alpha-pregnane-3,20-dione [cytosol] + H+ [cytosol] + NADPH [cytosol]
   Genes: AKR1C2

71. (No2) (HMR_2003No2)
   0.00018275 prot_Q04828 [extracellular] + pmet_HMR_2003 [cytosol] -> 5alpha-pregnane-3,20-dione [cytosol] + H+ [cytosol] + NADPH [cytosol]
   Genes: AKR1C1

72. (No3) (HMR_2003No3)
   pmet_HMR_2003 [cytosol] + 1.1067e-06 prot_P42330 [extracellular] -> 5alpha-pregnane-3,20-dione [cytosol] + H+ [cytosol] + NADPH [cytosol]
   Genes: AKR1C3

73. (reversible) (No2) (HMR_2003_REVNo2)
   0.00019425 prot_Q04828 [extracellular] + pmet_HMR_2003_REV [cytosol] -> 3alpha-hydroxy-5alpha-pregnan-20-one [cytosol] + NADP+ [cytosol]
   Genes: AKR1C1

74. (reversible) (No3) (HMR_2003_REVNo3)
   0.0036075 prot_P42330 [extracellular] + pmet_HMR_2003_REV [cytosol] -> 3alpha-hydroxy-5alpha-pregnan-20-one [cytosol] + NADP+ [cytosol]
   Genes: AKR1C3

75. (reversible) (No2) (HMR_2002_REVNo2)
   5.6632e-07 prot_P18405 [extracellular] + pmet_HMR_2002_REV [cytosol] -> 5alpha-pregnane-3,20-dione [cytosol] + NADP+ [cytosol]
   Genes: SRD5A1

76. (reversible) (No3) (HMR_2002_REVNo3)
   5.6632e-07 prot_P31213 [extracellular] + pmet_HMR_2002_REV [cytosol] -> 5alpha-pregnane-3,20-dione [cytosol] + NADP+ [cytosol]
   Genes: SRD5A2

77. (No2) (HMR_2002No2)
   pmet_HMR_2002 [cytosol] + 5.6632e-07 prot_P18405 [extracellular] -> H+ [cytosol] + NADPH [cytosol] + progesterone [cytosol]
   Genes: SRD5A1

78. (No3) (HMR_2002No3)
   pmet_HMR_2002 [cytosol] + 5.6632e-07 prot_P31213 [extracellular] -> H+ [cytosol] + NADPH [cytosol] + progesterone [cytosol]
   Genes: SRD5A2

79. (No1) (HMR_7942No1)
   cortisone [endoplasmic reticulum] + H+ [endoplasmic reticulum] + NADPH [endoplasmic reticulum] + 0.00069444 prot_P28845 [extracellular] -> cortisol [endoplasmic reticulum] + NADP+ [endoplasmic reticulum]
   Genes: HSD11B1

80. (reversible) (No1) (HMR_7942_REVNo1)
   cortisol [endoplasmic reticulum] + NADP+ [endoplasmic reticulum] + 0.001462 prot_P28845 [extracellular] -> cortisone [endoplasmic reticulum] + H+ [endoplasmic reticulum] + NADPH [endoplasmic reticulum]
   Genes: HSD11B1